v4.1.2 (JBiaggi/GECKO): Transport, mitochondrial membrane
Organism: Yarrowia lipolytica
4 reactions.

reaction | equation | compartment | EC | gene rule | PMID
diglyceride transport, mitochondrial membrane-cytoplasm | diglyceride [mitochondrial membrane] => diglyceride [cytoplasm] | several | - | - | -
diglyceride transport, mitochondrial membrane-cytoplasm (reversible) | diglyceride [cytoplasm] => diglyceride [mitochondrial membrane] | several | - | - | -
linoleoyl-CoA transport, cytoplasm-mitochondrial membrane | linoleoyl-CoA [cytoplasm] => linoleoyl-CoA [mitochondrial membrane] | several | - | - | -
linoleoyl-CoA transport, cytoplasm-mitochondrial membrane (reversible) | linoleoyl-CoA [mitochondrial membrane] => linoleoyl-CoA [cytoplasm] | several | - | - | -